One subsystem of modelPP_PH20 (edkerk/pcSecYeastSpecies), a genome-scale metabolic model of Komagataella phaffii GS115: 6212 reactions and 186 genes (part 20 of 31).
The model file names no subsystems; reactions are grouped by the subsystem or pathway that their identifiers have in BiGG, VMH, KEGG or MetaCyc, so a group may be only a fragment of its pathway.

- PAS_chr3_0579_M9_misf_G6 [cytoplasm] => 4 N-Acetyl-D-glucosamine 1-phosphate [cytoplasm] + 14 D-Mannose [endoplasmic reticulum] + PAS_chr3_0579_misfolding [cytoplasm]. PAS chr3 0579 M9 ERAD sec Dsk2p Rad23p Png1p Uba1p complex, no gene assigned.
- PAS_chr3_0579_M8_COP_coated [endoplasmic reticulum] => PAS_chr3_0579_M8_COP_coated [cytoplasm]. PAS_chr3_0579_M8_COPII_common_ERGLA_Sec12p_Sar1p_Sec23p_Sec24p_Erv29p COPII formation, no gene assigned.
- H2O [cytoplasm] + GTP [cytoplasm] + PAS_chr3_0579_M8_COP_coated [cytoplasm] => H+ [cytoplasm] + Phosphate [cytoplasm] + GDP [cytoplasm] + PAS_chr3_0579_M8 [Golgi]. PAS_chr3_0579_M8_COPII_common_ERGLA_Ypt1p_Uso1p_Bet3p_Bet5p_Trs20p_Trs23p_Trs31p_Trs33p COPII fusion, no gene assigned.
- PAS_chr3_0579_M8_GNG_G4_mature [Golgi] => PAS_chr3_0579_folding [mitochondrion]. PAS chr3 0579 M8 GNG G4 mature transportFromGolgiToOthercompartment, no gene assigned.
- PAS_chr3_0579_folding [mitochondrion] => G3PDm_no_1_fwd_complex [cytoplasm]. G3PDm_no_1_fwd_complex_formation, no gene assigned.
- PAS_chr3_0585_peptide [cytoplasm] => PAS_chr3_0585_peptide [mitochondrion]. Importing PAS_chr3_0585 into m, no gene assigned.
- PAS_chr3_0585_subunit [mitochondrion] => PAS_chr3_0585_subunit [cytoplasm]. export PAS_chr3_0585 subunit from m, no gene assigned.
- 10 H2O [cytoplasm] + 10 ATP [cytoplasm] + PAS_chr3_0597_translocate_3 [cytoplasm] => 10 H+ [cytoplasm] + 10 Phosphate [cytoplasm] + 10 ADP [cytoplasm] + PAS_chr3_0597 [endoplasmic reticulum]. PAS_chr3_0597_Post_translation_PSTA_sec_BIP_NEFS_complex, no gene assigned.
- H2O [cytoplasm] + PAS_chr3_0597_translocate_3 [cytoplasm] => PAS_chr3_0597 [endoplasmic reticulum] + PAS_chr3_0597_sp [endoplasmic reticulum]. PAS_chr3_0597_Signal peptidase, no gene assigned.
- PAS_chr3_0597_sp [endoplasmic reticulum] => PAS_chr3_0597_sp [cytoplasm]. PAS_chr3_0597_export sp to cytosol, no gene assigned.
- 8 Ubiquitin_for_Transfer [cytoplasm] + PAS_chr3_0597_misf_G5 [endoplasmic reticulum] => 8 Ubiquitin [cytoplasm] + PAS_chr3_0597_misf_G6 [cytoplasm]. PAS_chr3_0597_ERADM_sec_Sbh1p_Sss1p_Ssh1p_Cdc48p_Ubx2p_Ufd1p_Npl4p_complex, no gene assigned.
- PAS_chr3_0597_COP_coated [endoplasmic reticulum] => PAS_chr3_0597_COP_coated [cytoplasm]. PAS_chr3_0597_COPII_common_ERGLA_Sec12p_Sar1p_Sec23p_Sec24p_Erv29p COPII formation, no gene assigned.
- H2O [cytoplasm] + GTP [cytoplasm] + PAS_chr3_0597_COP_coated [cytoplasm] => H+ [cytoplasm] + Phosphate [cytoplasm] + GDP [cytoplasm] + PAS_chr3_0597 [Golgi]. PAS_chr3_0597_COPII_common_ERGLA_Ypt1p_Uso1p_bug1p_Bet3p_Bet5p_Trs20p_Trs23p_Trs31p_Trs33p COPII fusion, no gene assigned.
- 2 H2O [cytoplasm] + 2 GTP [cytoplasm] + PAS_chr3_0597_mature [Golgi] => 2 H+ [cytoplasm] + 2 Phosphate [cytoplasm] + 2 GDP [cytoplasm] + PAS_chr3_0597_mature_COPI_G1 [cytoplasm]. PAS chr3 0597 mature GLER COPI formation Arf1p Gea2p Rer1p Erd2p Cop1p Sec26p Sec27p Sec21p Ret2p Sec28p Ret3p, no gene assigned.
- PAS_chr3_0597_mature_COPI_G1 [cytoplasm] => PAS_chr3_0597_mature [endoplasmic reticulum]. PAS chr3 0597 mature GLER COPI uncoating and fission Rer1p Ret2p Cop1p Sec27p Sec21p Bet1p, no gene assigned.
- PAS_chr3_0597_mature [endoplasmic reticulum] => PAS_chr3_0597_folding [endoplasmic reticulum membrane]. PAS_chr3_0597_mature_GLER3_final demand, no gene assigned.
- PAS_chr3_0597_folding [endoplasmic reticulum membrane] => SBPP3er_no_1_fwd_complex [cytoplasm]. SBPP3er_no_1_fwd_complex_formation, no gene assigned.
- PAS_chr3_0597_folding [endoplasmic reticulum membrane] => SBPP2er_no_1_fwd_complex [cytoplasm]. SBPP2er_no_1_fwd_complex_formation, no gene assigned.
- PAS_chr3_0597_folding [endoplasmic reticulum membrane] => SBPP1er_no_1_fwd_complex [cytoplasm]. SBPP1er_no_1_fwd_complex_formation, no gene assigned.
- 8 H2O [cytoplasm] + 8 ATP [cytoplasm] + PAS_chr3_0602_translocate_3 [cytoplasm] => 8 H+ [cytoplasm] + 8 Phosphate [cytoplasm] + 8 ADP [cytoplasm] + PAS_chr3_0602 [endoplasmic reticulum]. PAS_chr3_0602_Post_translation_PSTA_sec_BIP_NEFS_complex, no gene assigned.
- H2O [cytoplasm] + PAS_chr3_0602_translocate_3 [cytoplasm] => PAS_chr3_0602 [endoplasmic reticulum] + PAS_chr3_0602_sp [endoplasmic reticulum]. PAS_chr3_0602_Signal peptidase, no gene assigned.
- PAS_chr3_0602_sp [endoplasmic reticulum] => PAS_chr3_0602_sp [cytoplasm]. PAS_chr3_0602_export sp to cytosol, no gene assigned.
- 8 Ubiquitin_for_Transfer [cytoplasm] + PAS_chr3_0602_misf_G5 [endoplasmic reticulum] => 8 Ubiquitin [cytoplasm] + PAS_chr3_0602_misf_G6 [cytoplasm]. PAS_chr3_0602_ERADM_sec_Sbh1p_Sss1p_Ssh1p_Cdc48p_Ubx2p_Ufd1p_Npl4p_complex, no gene assigned.
- PAS_chr3_0602_COP_coated [endoplasmic reticulum] => PAS_chr3_0602_COP_coated [cytoplasm]. PAS_chr3_0602_COPII_common_ERGLA_Sec12p_Sar1p_Sec23p_Sec24p_Erv29p COPII formation, no gene assigned.
- H2O [cytoplasm] + GTP [cytoplasm] + PAS_chr3_0602_COP_coated [cytoplasm] => H+ [cytoplasm] + Phosphate [cytoplasm] + GDP [cytoplasm] + PAS_chr3_0602 [Golgi]. PAS_chr3_0602_COPII_common_ERGLA_Ypt1p_Uso1p_bug1p_Bet3p_Bet5p_Trs20p_Trs23p_Trs31p_Trs33p COPII fusion, no gene assigned.
- 2 H2O [cytoplasm] + 2 GTP [cytoplasm] + PAS_chr3_0602_mature [Golgi] => 2 H+ [cytoplasm] + 2 Phosphate [cytoplasm] + 2 GDP [cytoplasm] + PAS_chr3_0602_mature_COPI_G1 [cytoplasm]. PAS chr3 0602 mature GLER COPI formation Arf1p Gea2p Rer1p Erd2p Cop1p Sec26p Sec27p Sec21p Ret2p Sec28p Ret3p, no gene assigned.
- PAS_chr3_0602_mature_COPI_G1 [cytoplasm] => PAS_chr3_0602_mature [endoplasmic reticulum]. PAS chr3 0602 mature GLER COPI uncoating and fission Rer1p Ret2p Cop1p Sec27p Sec21p Bet1p, no gene assigned.
- PAS_chr3_0602_mature [endoplasmic reticulum] => PAS_chr3_0602_folding [endoplasmic reticulum membrane]. PAS_chr3_0602_mature_GLER3_final demand, no gene assigned.
- PAS_chr3_0602_folding [endoplasmic reticulum membrane] => FAE1_14_no_1_fwd_complex [cytoplasm]. FAE1_14_no_1_fwd_complex_formation, no gene assigned.
- PAS_chr3_0602_folding [endoplasmic reticulum membrane] => FAE1_16_no_1_fwd_complex [cytoplasm]. FAE1_16_no_1_fwd_complex_formation, no gene assigned.
- PAS_chr3_0602_folding [endoplasmic reticulum membrane] => FAE1_18_no_1_fwd_complex [cytoplasm]. FAE1_18_no_1_fwd_complex_formation, no gene assigned.
- PAS_chr3_0602_folding [endoplasmic reticulum membrane] => FAE1_20_no_1_fwd_complex [cytoplasm]. FAE1_20_no_1_fwd_complex_formation, no gene assigned.
- PAS_chr3_0602_folding [endoplasmic reticulum membrane] => FAE1_22_no_1_fwd_complex [cytoplasm]. FAE1_22_no_1_fwd_complex_formation, no gene assigned.
- PAS_chr3_0602_folding [endoplasmic reticulum membrane] => FAE1_24_no_1_fwd_complex [cytoplasm]. FAE1_24_no_1_fwd_complex_formation, no gene assigned.
- PAS_chr3_0615_peptide [cytoplasm] => PAS_chr3_0615_peptide [mitochondrion]. Importing PAS_chr3_0615 into m, no gene assigned.
- PAS_chr3_0615_subunit [mitochondrion] => PAS_chr3_0615_subunit [cytoplasm]. export PAS_chr3_0615 subunit from m, no gene assigned.
- PAS_chr3_0619_peptide [cytoplasm] => PAS_chr3_0619_peptide [mitochondrion]. Importing PAS_chr3_0619 into m, no gene assigned.
- PAS_chr3_0619_subunit [mitochondrion] => PAS_chr3_0619_subunit [cytoplasm]. export PAS_chr3_0619 subunit from m, no gene assigned.
- 9 H2O [cytoplasm] + 9 ATP [cytoplasm] + PAS_chr3_0620_translocate_3 [cytoplasm] => 9 H+ [cytoplasm] + 9 Phosphate [cytoplasm] + 9 ADP [cytoplasm] + PAS_chr3_0620 [endoplasmic reticulum]. PAS_chr3_0620_Post_translation_PSTA_sec_BIP_NEFS_complex, no gene assigned.
- H2O [cytoplasm] + PAS_chr3_0620_translocate_3 [cytoplasm] => PAS_chr3_0620 [endoplasmic reticulum] + PAS_chr3_0620_sp [endoplasmic reticulum]. PAS_chr3_0620_Signal peptidase, no gene assigned.
- PAS_chr3_0620_sp [endoplasmic reticulum] => PAS_chr3_0620_sp [cytoplasm]. PAS_chr3_0620_export sp to cytosol, no gene assigned.
- 8 Ubiquitin_for_Transfer [cytoplasm] + PAS_chr3_0620_misf_G5 [endoplasmic reticulum] => 8 Ubiquitin [cytoplasm] + PAS_chr3_0620_misf_G6 [cytoplasm]. PAS_chr3_0620_ERADM_sec_Sbh1p_Sss1p_Ssh1p_Cdc48p_Ubx2p_Ufd1p_Npl4p_complex, no gene assigned.
- PAS_chr3_0620_COP_coated [endoplasmic reticulum] => PAS_chr3_0620_COP_coated [cytoplasm]. PAS_chr3_0620_COPII_common_ERGLA_Sec12p_Sar1p_Sec23p_Sec24p_Erv29p COPII formation, no gene assigned.
- H2O [cytoplasm] + GTP [cytoplasm] + PAS_chr3_0620_COP_coated [cytoplasm] => H+ [cytoplasm] + Phosphate [cytoplasm] + GDP [cytoplasm] + PAS_chr3_0620 [Golgi]. PAS_chr3_0620_COPII_common_ERGLA_Ypt1p_Uso1p_bug1p_Bet3p_Bet5p_Trs20p_Trs23p_Trs31p_Trs33p COPII fusion, no gene assigned.
- 2 H2O [cytoplasm] + 2 GTP [cytoplasm] + PAS_chr3_0620_mature [Golgi] => 2 H+ [cytoplasm] + 2 Phosphate [cytoplasm] + 2 GDP [cytoplasm] + PAS_chr3_0620_mature_COPI_G1 [cytoplasm]. PAS chr3 0620 mature GLER COPI formation Arf1p Gea2p Rer1p Erd2p Cop1p Sec26p Sec27p Sec21p Ret2p Sec28p Ret3p, no gene assigned.
- PAS_chr3_0620_mature_COPI_G1 [cytoplasm] => PAS_chr3_0620_mature [endoplasmic reticulum]. PAS chr3 0620 mature GLER COPI uncoating and fission Rer1p Ret2p Cop1p Sec27p Sec21p Bet1p, no gene assigned.
- PAS_chr3_0620_mature [endoplasmic reticulum] => PAS_chr3_0620_folding [endoplasmic reticulum membrane]. PAS_chr3_0620_mature_GLER3_final demand, no gene assigned.
- PAS_chr3_0620_folding [endoplasmic reticulum membrane] => BMTer_no_3_fwd_complex [cytoplasm]. BMTer_no_3_fwd_complex_formation, no gene assigned.
- PAS_chr3_0620_folding [endoplasmic reticulum membrane] => GPIMTer_no_3_fwd_complex [cytoplasm]. GPIMTer_no_3_fwd_complex_formation, no gene assigned.
- PAS_chr3_0620_folding [endoplasmic reticulum membrane] => H5MTer_no_3_fwd_complex [cytoplasm]. H5MTer_no_3_fwd_complex_formation, no gene assigned.
- PAS_chr3_0620_folding [endoplasmic reticulum membrane] => H6MTer_no_3_fwd_complex [cytoplasm]. H6MTer_no_3_fwd_complex_formation, no gene assigned.
- PAS_chr3_0620_folding [endoplasmic reticulum membrane] => H6MTer_no_3_rvs_complex [cytoplasm]. H6MTer_no_3_rvs_complex_formation, no gene assigned.
- PAS_chr3_0623_peptide [cytoplasm] => PAS_chr3_0623_peptide [mitochondrion]. Importing PAS_chr3_0623 into m, no gene assigned.
- PAS_chr3_0623_subunit [mitochondrion] => PAS_chr3_0623_subunit [cytoplasm]. export PAS_chr3_0623 subunit from m, no gene assigned.
- PAS_chr3_0631_peptide [cytoplasm] => PAS_chr3_0631_peptide [mitochondrion]. Importing PAS_chr3_0631 into m, no gene assigned.
- PAS_chr3_0631_subunit [mitochondrion] => PAS_chr3_0631_subunit [cytoplasm]. export PAS_chr3_0631 subunit from m, no gene assigned.
- PAS_chr3_0647_peptide [cytoplasm] => PAS_chr3_0647_peptide [mitochondrion]. Importing PAS_chr3_0647 into m, no gene assigned.
- PAS_chr3_0647_subunit [mitochondrion] => PAS_chr3_0647_subunit [cytoplasm]. export PAS_chr3_0647 subunit from m, no gene assigned.
- 13 H2O [cytoplasm] + 13 ATP [cytoplasm] + PAS_chr3_0649_translocate_3 [cytoplasm] => 13 H+ [cytoplasm] + 13 Phosphate [cytoplasm] + 13 ADP [cytoplasm] + PAS_chr3_0649 [endoplasmic reticulum]. PAS_chr3_0649_Post_translation_PSTA_sec_BIP_NEFS_complex, no gene assigned.
- H2O [cytoplasm] + PAS_chr3_0649_translocate_3 [cytoplasm] => PAS_chr3_0649 [endoplasmic reticulum] + PAS_chr3_0649_sp [endoplasmic reticulum]. PAS_chr3_0649_Signal peptidase, no gene assigned.
- PAS_chr3_0649_sp [endoplasmic reticulum] => PAS_chr3_0649_sp [cytoplasm]. PAS_chr3_0649_export sp to cytosol, no gene assigned.
- 8 Ubiquitin_for_Transfer [cytoplasm] + PAS_chr3_0649_M9_misf_G5 [endoplasmic reticulum] => 8 Ubiquitin [cytoplasm] + PAS_chr3_0649_M9_misf_G6 [cytoplasm]. PAS_chr3_0649_M9_Survaliancecplx formation of misfoled protein_Yos9p_Hrd1p_Hrd3p, no gene assigned.
- PAS_chr3_0649_M9_misf_G6 [cytoplasm] => 2 N-Acetyl-D-glucosamine 1-phosphate [cytoplasm] + 7 D-Mannose [endoplasmic reticulum] + PAS_chr3_0649_misfolding [cytoplasm]. PAS chr3 0649 M9 ERAD sec Dsk2p Rad23p Png1p Uba1p complex, no gene assigned.
- PAS_chr3_0649_M8_COP_coated [endoplasmic reticulum] => PAS_chr3_0649_M8_COP_coated [cytoplasm]. PAS_chr3_0649_M8_COPII_common_ERGLA_Sec12p_Sar1p_Sec23p_Sec24p_Erv29p COPII formation, no gene assigned.
- H2O [cytoplasm] + GTP [cytoplasm] + PAS_chr3_0649_M8_COP_coated [cytoplasm] => H+ [cytoplasm] + Phosphate [cytoplasm] + GDP [cytoplasm] + PAS_chr3_0649_M8 [Golgi]. PAS_chr3_0649_M8_COPII_common_ERGLA_Ypt1p_Uso1p_bug1p_Bet3p_Bet5p_Trs20p_Trs23p_Trs31p_Trs33p COPII fusion, no gene assigned.
- H2O [cytoplasm] + GTP [cytoplasm] + PAS_chr3_0649_M8_GNG_G4_mature [Golgi] => H+ [cytoplasm] + Phosphate [cytoplasm] + GDP [cytoplasm] + PAS_chr3_0649_folding [cell envelope]. PAS chr3 0649 M8 GNG G4 mature LDSV Arf1p Sec3p Sec5p Sec6p Sec8p Sec10p Sec15p Exo70p Exo84p Sec4p Chc1p Clc1p, no gene assigned.
- PAS_chr3_0649_folding [cell envelope] => THMt2_no_1_fwd_complex [cytoplasm]. THMt2_no_1_fwd_complex_formation, no gene assigned.
- PAS_chr3_0651_peptide [cytoplasm] => PAS_chr3_0651_peptide [nucleus]. Importing PAS_chr3_0651 into n, no gene assigned.
- PAS_chr3_0651_subunit [nucleus] => PAS_chr3_0651_subunit [cytoplasm]. export PAS_chr3_0651 subunit from n, no gene assigned.
- PAS_chr3_0659_peptide [cytoplasm] => PAS_chr3_0659_peptide [mitochondrion]. Importing PAS_chr3_0659 into m, no gene assigned.
- PAS_chr3_0659_subunit [mitochondrion] => PAS_chr3_0659_subunit [cytoplasm]. export PAS_chr3_0659 subunit from m, no gene assigned.
- 13 H2O [cytoplasm] + 13 ATP [cytoplasm] + PAS_chr3_0674_translocate_3 [cytoplasm] => 13 H+ [cytoplasm] + 13 Phosphate [cytoplasm] + 13 ADP [cytoplasm] + PAS_chr3_0674 [endoplasmic reticulum]. PAS_chr3_0674_Post_translation_PSTA_sec_BIP_NEFS_complex, no gene assigned.
- H2O [cytoplasm] + PAS_chr3_0674_translocate_3 [cytoplasm] => PAS_chr3_0674 [endoplasmic reticulum] + PAS_chr3_0674_sp [endoplasmic reticulum]. PAS_chr3_0674_Signal peptidase, no gene assigned.
- PAS_chr3_0674_sp [endoplasmic reticulum] => PAS_chr3_0674_sp [cytoplasm]. PAS_chr3_0674_export sp to cytosol, no gene assigned.
- 8 Ubiquitin_for_Transfer [cytoplasm] + PAS_chr3_0674_M9_misf_G5 [endoplasmic reticulum] => 8 Ubiquitin [cytoplasm] + PAS_chr3_0674_M9_misf_G6 [cytoplasm]. PAS_chr3_0674_M9_Survaliancecplx formation of misfoled protein_Yos9p_Hrd1p_Hrd3p, no gene assigned.
- PAS_chr3_0674_M9_misf_G6 [cytoplasm] => 4 N-Acetyl-D-glucosamine 1-phosphate [cytoplasm] + 14 D-Mannose [endoplasmic reticulum] + PAS_chr3_0674_misfolding [cytoplasm]. PAS chr3 0674 M9 ERAD sec Dsk2p Rad23p Png1p Uba1p complex, no gene assigned.
- PAS_chr3_0674_M8_COP_coated [endoplasmic reticulum] => PAS_chr3_0674_M8_COP_coated [cytoplasm]. PAS_chr3_0674_M8_COPII_common_ERGLA_Sec12p_Sar1p_Sec23p_Sec24p_Erv29p COPII formation, no gene assigned.
- H2O [cytoplasm] + GTP [cytoplasm] + PAS_chr3_0674_M8_COP_coated [cytoplasm] => H+ [cytoplasm] + Phosphate [cytoplasm] + GDP [cytoplasm] + PAS_chr3_0674_M8 [Golgi]. PAS_chr3_0674_M8_COPII_common_ERGLA_Ypt1p_Uso1p_bug1p_Bet3p_Bet5p_Trs20p_Trs23p_Trs31p_Trs33p COPII fusion, no gene assigned.
- PAS_chr3_0674_M8_GNG_G4_mature [Golgi] => PAS_chr3_0674_folding [mitochondrion]. PAS chr3 0674 M8 GNG G4 mature transportFromGolgiToOthercompartment, no gene assigned.
- PAS_chr3_0674_folding [mitochondrion] => L_LACDm_no_1_fwd_complex [cytoplasm]. L_LACDm_no_1_fwd_complex_formation, no gene assigned.
- PAS_chr3_0674_folding [mitochondrion] => D_LACDm_no_1_fwd_complex [cytoplasm]. D_LACDm_no_1_fwd_complex_formation, no gene assigned.
- PAS_chr3_0674_folding [mitochondrion] => D_LACDcm_no_5_fwd_complex [cytoplasm]. D_LACDcm_no_5_fwd_complex_formation, no gene assigned.
- PAS_chr3_0703_peptide [cytoplasm] => PAS_chr3_0703_peptide [mitochondrion]. Importing PAS_chr3_0703 into m, no gene assigned.
- PAS_chr3_0703_subunit [mitochondrion] => PAS_chr3_0703_subunit [cytoplasm]. export PAS_chr3_0703 subunit from m, no gene assigned.
- PAS_chr3_0707_peptide [cytoplasm] => PAS_chr3_0707_peptide [nucleus]. Importing PAS_chr3_0707 into n, no gene assigned.
- PAS_chr3_0707_subunit [nucleus] => PAS_chr3_0707_subunit [cytoplasm]. export PAS_chr3_0707 subunit from n, no gene assigned.
- 14 H2O [cytoplasm] + 14 ATP [cytoplasm] + PAS_chr3_0733_translocate_3 [cytoplasm] => 14 H+ [cytoplasm] + 14 Phosphate [cytoplasm] + 14 ADP [cytoplasm] + PAS_chr3_0733 [endoplasmic reticulum]. PAS_chr3_0733_Post_translation_PSTA_sec_BIP_NEFS_complex, no gene assigned.
- H2O [cytoplasm] + PAS_chr3_0733_translocate_3 [cytoplasm] => PAS_chr3_0733 [endoplasmic reticulum] + PAS_chr3_0733_sp [endoplasmic reticulum]. PAS_chr3_0733_Signal peptidase, no gene assigned.
- PAS_chr3_0733_sp [endoplasmic reticulum] => PAS_chr3_0733_sp [cytoplasm]. PAS_chr3_0733_export sp to cytosol, no gene assigned.
- 8 Ubiquitin_for_Transfer [cytoplasm] + PAS_chr3_0733_OG_M1_M9_misf_G5 [endoplasmic reticulum] => 8 Ubiquitin [cytoplasm] + PAS_chr3_0733_OG_M1_M9_misf_G6 [cytoplasm]. PAS chr3 0733 OG M1 M9 ERADM sec Sbh1p Sss1p Ssh1p Cdc48p Ubx2p Ufd1p Npl4p complex, no gene assigned.
- PAS_chr3_0733_OG_M1_M9_misf_G6 [cytoplasm] => 4 N-Acetyl-D-glucosamine 1-phosphate [cytoplasm] + 15 D-Mannose [endoplasmic reticulum] + PAS_chr3_0733_misfolding [cytoplasm]. PAS chr3 0733 OG M1 M9 ERAD sec Dsk2p Rad23p Png1p Uba1p complex, no gene assigned.
- PAS_chr3_0733_OG_M1_M8_COP_coated [endoplasmic reticulum] => PAS_chr3_0733_OG_M1_M8_COP_coated [cytoplasm]. PAS_chr3_0733_OG_M1_M8_COPII_common_ERGLA_Sec12p_Sar1p_Sec23p_Sec24p_Erv29p COPII formation, no gene assigned.
- H2O [cytoplasm] + GTP [cytoplasm] + PAS_chr3_0733_OG_M1_M8_COP_coated [cytoplasm] => H+ [cytoplasm] + Phosphate [cytoplasm] + GDP [cytoplasm] + PAS_chr3_0733_OG_M1_M8 [Golgi]. PAS_chr3_0733_OG_M1_M8_COPII_common_ERGLA_Ypt1p_Uso1p_bug1p_Bet3p_Bet5p_Trs20p_Trs23p_Trs31p_Trs33p COPII fusion, no gene assigned.
- 2 H2O [cytoplasm] + 2 GTP [cytoplasm] + PAS_chr3_0733_OG_M1_M8_GNG_G4_GOG_G1_mature [Golgi] => 2 H+ [cytoplasm] + 2 Phosphate [cytoplasm] + 2 GDP [cytoplasm] + PAS_chr3_0733_OG_M1_M8_GNG_G4_GOG_G1_mature_COPI_G1 [cytoplasm]. PAS chr3 0733 OG M1 M8 GNG G4 GOG G1 mature GLER COPI formation Arf1p Gea2p Rer1p Erd2p Cop1p Sec26p Sec27p Sec21p Ret2p Sec28p Ret3p, no gene assigned.
- PAS_chr3_0733_OG_M1_M8_GNG_G4_GOG_G1_mature_COPI_G1 [cytoplasm] => PAS_chr3_0733_mature [endoplasmic reticulum]. PAS chr3 0733 OG M1 M8 GNG G4 GOG G1 mature GLER COPI uncoating and fission Rer1p Ret2p Cop1p Sec27p Sec21p Bet1p, no gene assigned.
- PAS_chr3_0733_mature [endoplasmic reticulum] => PAS_chr3_0733_folding [endoplasmic reticulum membrane]. PAS_chr3_0733_OG_M1_M8_GNG_G4_GOG_G1_mature_GLER3_final demand, no gene assigned.
- PAS_FragB_0040_folding [endoplasmic reticulum] + PAS_chr3_0733_folding [endoplasmic reticulum membrane] => SERPT_no_1_fwd_complex [cytoplasm]. SERPT_no_1_fwd_complex_formation, no gene assigned.
- 11 H2O [cytoplasm] + 11 ATP [cytoplasm] + PAS_chr3_0735_translocate_3 [cytoplasm] => 11 H+ [cytoplasm] + 11 Phosphate [cytoplasm] + 11 ADP [cytoplasm] + PAS_chr3_0735 [endoplasmic reticulum]. PAS_chr3_0735_Post_translation_PSTA_sec_BIP_NEFS_complex, no gene assigned.
- H2O [cytoplasm] + PAS_chr3_0735_translocate_3 [cytoplasm] => PAS_chr3_0735 [endoplasmic reticulum] + PAS_chr3_0735_sp [endoplasmic reticulum]. PAS_chr3_0735_Signal peptidase, no gene assigned.
- PAS_chr3_0735_sp [endoplasmic reticulum] => PAS_chr3_0735_sp [cytoplasm]. PAS_chr3_0735_export sp to cytosol, no gene assigned.
- 8 Ubiquitin_for_Transfer [cytoplasm] + PAS_chr3_0735_misf_G5 [endoplasmic reticulum] => 8 Ubiquitin [cytoplasm] + PAS_chr3_0735_misf_G6 [cytoplasm]. PAS_chr3_0735_ERADM_sec_Sbh1p_Sss1p_Ssh1p_Cdc48p_Ubx2p_Ufd1p_Npl4p_complex, no gene assigned.
- PAS_chr3_0735_COP_coated [endoplasmic reticulum] => PAS_chr3_0735_COP_coated [cytoplasm]. PAS_chr3_0735_COPII_common_ERGLA_Sec12p_Sar1p_Sec23p_Sec24p_Erv29p COPII formation, no gene assigned.
- H2O [cytoplasm] + GTP [cytoplasm] + PAS_chr3_0735_COP_coated [cytoplasm] => H+ [cytoplasm] + Phosphate [cytoplasm] + GDP [cytoplasm] + PAS_chr3_0735 [Golgi]. PAS_chr3_0735_COPII_common_ERGLA_Ypt1p_Uso1p_bug1p_Bet3p_Bet5p_Trs20p_Trs23p_Trs31p_Trs33p COPII fusion, no gene assigned.
- 2 H2O [cytoplasm] + 2 GTP [cytoplasm] + PAS_chr3_0735_mature [Golgi] => 2 H+ [cytoplasm] + 2 Phosphate [cytoplasm] + 2 GDP [cytoplasm] + PAS_chr3_0735_mature_COPI_G1 [cytoplasm]. PAS chr3 0735 mature GLER COPI formation Arf1p Gea2p Rer1p Erd2p Cop1p Sec26p Sec27p Sec21p Ret2p Sec28p Ret3p, no gene assigned.
- PAS_chr3_0735_mature_COPI_G1 [cytoplasm] => PAS_chr3_0735_mature [endoplasmic reticulum]. PAS chr3 0735 mature GLER COPI uncoating and fission Rer1p Ret2p Cop1p Sec27p Sec21p Bet1p, no gene assigned.
- PAS_chr3_0735_mature [endoplasmic reticulum] => PAS_chr3_0735_folding [endoplasmic reticulum membrane]. PAS_chr3_0735_mature_GLER3_final demand, no gene assigned.
- PAS_chr3_0735_folding [endoplasmic reticulum membrane] => mip2cs424_pp_no_1_fwd_complex [cytoplasm]. mip2cs424_pp_no_1_fwd_complex_formation, no gene assigned.
- PAS_chr3_0735_folding [endoplasmic reticulum membrane] => mip2cs426_pp_no_1_fwd_complex [cytoplasm]. mip2cs426_pp_no_1_fwd_complex_formation, no gene assigned.
- PAS_chr3_0735_folding [endoplasmic reticulum membrane] => MIP2CS124_PP_no_1_fwd_complex [cytoplasm]. MIP2CS124_PP_no_1_fwd_complex_formation, no gene assigned.
- PAS_chr3_0735_folding [endoplasmic reticulum membrane] => MIP2CS126_PP_no_1_fwd_complex [cytoplasm]. MIP2CS126_PP_no_1_fwd_complex_formation, no gene assigned.
- PAS_chr3_0735_folding [endoplasmic reticulum membrane] => MIP2CS224_PP_no_1_fwd_complex [cytoplasm]. MIP2CS224_PP_no_1_fwd_complex_formation, no gene assigned.
- PAS_chr3_0735_folding [endoplasmic reticulum membrane] => MIP2CS226_PP_no_1_fwd_complex [cytoplasm]. MIP2CS226_PP_no_1_fwd_complex_formation, no gene assigned.
- PAS_chr3_0735_folding [endoplasmic reticulum membrane] => MIP2CS324_PP_no_1_fwd_complex [cytoplasm]. MIP2CS324_PP_no_1_fwd_complex_formation, no gene assigned.
- PAS_chr3_0735_folding [endoplasmic reticulum membrane] => MIP2CS326_PP_no_1_fwd_complex [cytoplasm]. MIP2CS326_PP_no_1_fwd_complex_formation, no gene assigned.
- H2O [cytoplasm] + PAS_chr3_0741_translocate_3 [cytoplasm] => PAS_chr3_0741 [endoplasmic reticulum] + PAS_chr3_0741_sp [endoplasmic reticulum]. PAS_chr3_0741 Signal peptidase, no gene assigned.
- PAS_chr3_0741_sp [endoplasmic reticulum] => PAS_chr3_0741_sp [cytoplasm]. PAS_chr3_0741_export sp to cytosol, no gene assigned.
- 8 Ubiquitin_for_Transfer [cytoplasm] + PAS_chr3_0741_M9_misf_G5 [endoplasmic reticulum] => 8 Ubiquitin [cytoplasm] + PAS_chr3_0741_M9_misf_G6 [cytoplasm]. PAS chr3 0741 M9 ERADM sec Sbh1p Sss1p Ssh1p Cdc48p Ubx2p Ufd1p Npl4p complex, no gene assigned.
- PAS_chr3_0741_M9_misf_G6 [cytoplasm] => 6 N-Acetyl-D-glucosamine 1-phosphate [cytoplasm] + 21 D-Mannose [endoplasmic reticulum] + PAS_chr3_0741_misfolding [cytoplasm]. PAS chr3 0741 M9 ERAD sec Dsk2p Rad23p Png1p Uba1p complex, no gene assigned.
- PAS_chr3_0741_M8_COP_coated [endoplasmic reticulum] => PAS_chr3_0741_M8_COP_coated [cytoplasm]. PAS_chr3_0741_M8_COPII_common_ERGLA_Sec12p_Sar1p_Sec23p_Sec24p_Erv29p COPII formation, no gene assigned.
- H2O [cytoplasm] + GTP [cytoplasm] + PAS_chr3_0741_M8_COP_coated [cytoplasm] => H+ [cytoplasm] + Phosphate [cytoplasm] + GDP [cytoplasm] + PAS_chr3_0741_M8 [Golgi]. PAS_chr3_0741_M8_COPII_common_ERGLA_Ypt1p_Uso1p_bug1p_Bet3p_Bet5p_Trs20p_Trs23p_Trs31p_Trs33p COPII fusion, no gene assigned.
- 2 H2O [cytoplasm] + 2 GTP [cytoplasm] + PAS_chr3_0741_M8_GNG_G4_mature [Golgi] => 2 H+ [cytoplasm] + 2 Phosphate [cytoplasm] + 2 GDP [cytoplasm] + PAS_chr3_0741_M8_GNG_G4_mature_COPI_G1 [cytoplasm]. PAS chr3 0741 M8 GNG G4 mature GLER COPI formation Arf1p Gea2p Rer1p Erd2p Cop1p Sec26p Sec27p Sec21p Ret2p Sec28p Ret3p, no gene assigned.
- PAS_chr3_0741_M8_GNG_G4_mature_COPI_G1 [cytoplasm] => PAS_chr3_0741_mature [endoplasmic reticulum]. PAS chr3 0741 M8 GNG G4 mature GLER COPI uncoating and fission Rer1p Ret2p Cop1p Sec27p Sec21p Bet1p, no gene assigned.
- PAS_chr3_0741_mature [endoplasmic reticulum] => PAS_chr3_0741_folding [endoplasmic reticulum membrane]. PAS_chr3_0741_M8_GNG_G4_mature_GLER3_final demand, no gene assigned.
- 2 H2O [cytoplasm] + 2 ATP [cytoplasm] + PAS_chr3_0745_translocate_3 [cytoplasm] => 2 H+ [cytoplasm] + 2 Phosphate [cytoplasm] + 2 ADP [cytoplasm] + PAS_chr3_0745 [endoplasmic reticulum]. PAS_chr3_0745_Post_translation_PSTA_sec_BIP_NEFS_complex, no gene assigned.
- H2O [cytoplasm] + PAS_chr3_0745_translocate_3 [cytoplasm] => PAS_chr3_0745 [endoplasmic reticulum] + PAS_chr3_0745_sp [endoplasmic reticulum]. PAS_chr3_0745_Signal peptidase, no gene assigned.
- PAS_chr3_0745_sp [endoplasmic reticulum] => PAS_chr3_0745_sp [cytoplasm]. PAS_chr3_0745_export sp to cytosol, no gene assigned.
- 8 Ubiquitin_for_Transfer [cytoplasm] + PAS_chr3_0745_DSB_misf_G5 [endoplasmic reticulum] => 8 Ubiquitin [cytoplasm] + PAS_chr3_0745_DSB_misf_G6 [cytoplasm]. PAS_chr3_0745_DSB_Survaliancecplx formation of misfoled protein_Yos9p_Hrd1p_Hrd3p, no gene assigned.
- PAS_chr3_0745_DSB_COP_coated [endoplasmic reticulum] => PAS_chr3_0745_DSB_COP_coated [cytoplasm]. PAS_chr3_0745_DSB_COPII_common_ERGLA_Sec12p_Sar1p_Sec23p_Sec24p_Erv29p COPII formation, no gene assigned.
- H2O [cytoplasm] + GTP [cytoplasm] + PAS_chr3_0745_DSB_COP_coated [cytoplasm] => H+ [cytoplasm] + Phosphate [cytoplasm] + GDP [cytoplasm] + PAS_chr3_0745_DSB [Golgi]. PAS_chr3_0745_DSB_COPII_common_ERGLA_Ypt1p_Uso1p_Bet3p_Bet5p_Trs20p_Trs23p_Trs31p_Trs33p COPII fusion, no gene assigned.
- PAS_chr3_0745_DSB_mature [Golgi] => PAS_chr3_0745_folding [mitochondrion]. PAS chr3 0745 DSB mature transportFromGolgiToOthercompartment, no gene assigned.
- 8 H2O [cytoplasm] + 8 ATP [cytoplasm] + PAS_chr3_0756_translocate_3 [cytoplasm] => 8 H+ [cytoplasm] + 8 Phosphate [cytoplasm] + 8 ADP [cytoplasm] + PAS_chr3_0756 [endoplasmic reticulum]. PAS_chr3_0756_Post_translation_PSTA_sec_BIP_NEFS_complex, no gene assigned.
- H2O [cytoplasm] + PAS_chr3_0756_translocate_3 [cytoplasm] => PAS_chr3_0756 [endoplasmic reticulum] + PAS_chr3_0756_sp [endoplasmic reticulum]. PAS_chr3_0756_Signal peptidase, no gene assigned.
- PAS_chr3_0756_sp [endoplasmic reticulum] => PAS_chr3_0756_sp [cytoplasm]. PAS_chr3_0756_export sp to cytosol, no gene assigned.
- 8 Ubiquitin_for_Transfer [cytoplasm] + PAS_chr3_0756_M9_misf_G5 [endoplasmic reticulum] => 8 Ubiquitin [cytoplasm] + PAS_chr3_0756_M9_misf_G6 [cytoplasm]. PAS_chr3_0756_M9_Survaliancecplx formation of misfoled protein_Yos9p_Hrd1p_Hrd3p, no gene assigned.
- PAS_chr3_0756_M9_misf_G6 [cytoplasm] => 2 N-Acetyl-D-glucosamine 1-phosphate [cytoplasm] + 7 D-Mannose [endoplasmic reticulum] + PAS_chr3_0756_misfolding [cytoplasm]. PAS chr3 0756 M9 ERAD sec Dsk2p Rad23p Png1p Uba1p complex, no gene assigned.
- PAS_chr3_0756_M8_COP_coated [endoplasmic reticulum] => PAS_chr3_0756_M8_COP_coated [cytoplasm]. PAS_chr3_0756_M8_COPII_common_ERGLA_Sec12p_Sar1p_Sec23p_Sec24p_Erv29p COPII formation, no gene assigned.
- H2O [cytoplasm] + GTP [cytoplasm] + PAS_chr3_0756_M8_COP_coated [cytoplasm] => H+ [cytoplasm] + Phosphate [cytoplasm] + GDP [cytoplasm] + PAS_chr3_0756_M8 [Golgi]. PAS_chr3_0756_M8_COPII_common_ERGLA_Ypt1p_Uso1p_bug1p_Bet3p_Bet5p_Trs20p_Trs23p_Trs31p_Trs33p COPII fusion, no gene assigned.
- PAS_chr3_0756_M8_GNG_G4_mature [Golgi] => PAS_chr3_0756_folding [mitochondrion]. PAS chr3 0756 M8 GNG G4 mature transportFromGolgiToOthercompartment, no gene assigned.
- PAS_chr3_0756_folding [mitochondrion] => THMPPt2m_no_1_fwd_complex [cytoplasm]. THMPPt2m_no_1_fwd_complex_formation, no gene assigned.
- PAS_chr3_0756_folding [mitochondrion] => 2HETHPPtm_no_1_fwd_complex [cytoplasm]. 2HETHPPtm_no_1_fwd_complex_formation, no gene assigned.
- PAS_chr3_0756_folding [mitochondrion] => 2HETHPPtm_no_1_rvs_complex [cytoplasm]. 2HETHPPtm_no_1_rvs_complex_formation, no gene assigned.
- 7 H2O [cytoplasm] + 7 ATP [cytoplasm] + PAS_chr3_0763_translocate_3 [cytoplasm] => 7 H+ [cytoplasm] + 7 Phosphate [cytoplasm] + 7 ADP [cytoplasm] + PAS_chr3_0763 [endoplasmic reticulum]. PAS_chr3_0763_Post_translation_PSTA_sec_BIP_NEFS_complex, no gene assigned.
- H2O [cytoplasm] + PAS_chr3_0763_translocate_3 [cytoplasm] => PAS_chr3_0763 [endoplasmic reticulum] + PAS_chr3_0763_sp [endoplasmic reticulum]. PAS_chr3_0763_Signal peptidase, no gene assigned.
- PAS_chr3_0763_sp [endoplasmic reticulum] => PAS_chr3_0763_sp [cytoplasm]. PAS_chr3_0763_export sp to cytosol, no gene assigned.
- 8 Ubiquitin_for_Transfer [cytoplasm] + PAS_chr3_0763_misf_G5 [endoplasmic reticulum] => 8 Ubiquitin [cytoplasm] + PAS_chr3_0763_misf_G6 [cytoplasm]. PAS_chr3_0763_Survaliancecplx formation of misfoled protein_Yos9p_Hrd1p_Hrd3p, no gene assigned.
- PAS_chr3_0763_COP_coated [endoplasmic reticulum] => PAS_chr3_0763_COP_coated [cytoplasm]. PAS_chr3_0763_COPII_common_ERGLA_Sec12p_Sar1p_Sec23p_Sec24p_Erv29p COPII formation, no gene assigned.
- H2O [cytoplasm] + GTP [cytoplasm] + PAS_chr3_0763_COP_coated [cytoplasm] => H+ [cytoplasm] + Phosphate [cytoplasm] + GDP [cytoplasm] + PAS_chr3_0763 [Golgi]. PAS_chr3_0763_COPII_common_ERGLA_Ypt1p_Uso1p_bug1p_Bet3p_Bet5p_Trs20p_Trs23p_Trs31p_Trs33p COPII fusion, no gene assigned.
- H2O [cytoplasm] + GTP [cytoplasm] + PAS_chr3_0763_mature [Golgi] => H+ [cytoplasm] + Phosphate [cytoplasm] + GDP [cytoplasm] + PAS_chr3_0763_folding [cell envelope]. PAS chr3 0763 mature LDSV Arf1p Sec3p Sec5p Sec6p Sec8p Sec10p Sec15p Exo70p Exo84p Sec4p Chc1p Clc1p, no gene assigned.
- PAS_chr3_0763_folding [cell envelope] => H2Ot_no_1_fwd_complex [cytoplasm]. H2Ot_no_1_fwd_complex_formation, no gene assigned.
- PAS_chr3_0763_folding [cell envelope] => H2Ot_no_1_rvs_complex [cytoplasm]. H2Ot_no_1_rvs_complex_formation, no gene assigned.
- PAS_chr3_0765_peptide [cytoplasm] => PAS_chr3_0765_peptide [nucleus]. Importing PAS_chr3_0765 into n, no gene assigned.
- PAS_chr3_0765_subunit [nucleus] => PAS_chr3_0765_subunit [cytoplasm]. export PAS_chr3_0765 subunit from n, no gene assigned.
- 8 H2O [cytoplasm] + 8 ATP [cytoplasm] + PAS_chr3_0769_translocate_3 [cytoplasm] => 8 H+ [cytoplasm] + 8 Phosphate [cytoplasm] + 8 ADP [cytoplasm] + PAS_chr3_0769 [endoplasmic reticulum]. PAS_chr3_0769_Post_translation_PSTA_sec_BIP_NEFS_complex, no gene assigned.
- H2O [cytoplasm] + PAS_chr3_0769_translocate_3 [cytoplasm] => PAS_chr3_0769 [endoplasmic reticulum] + PAS_chr3_0769_sp [endoplasmic reticulum]. PAS_chr3_0769_Signal peptidase, no gene assigned.
- PAS_chr3_0769_sp [endoplasmic reticulum] => PAS_chr3_0769_sp [cytoplasm]. PAS_chr3_0769_export sp to cytosol, no gene assigned.
- 8 Ubiquitin_for_Transfer [cytoplasm] + PAS_chr3_0769_OG_M1_M9_misf_G5 [endoplasmic reticulum] => 8 Ubiquitin [cytoplasm] + PAS_chr3_0769_OG_M1_M9_misf_G6 [cytoplasm]. PAS_chr3_0769_OG_M1_M9_Survaliancecplx formation of misfoled protein_Yos9p_Hrd1p_Hrd3p, no gene assigned.
- PAS_chr3_0769_OG_M1_M9_misf_G6 [cytoplasm] => 2 N-Acetyl-D-glucosamine 1-phosphate [cytoplasm] + 10 D-Mannose [endoplasmic reticulum] + PAS_chr3_0769_misfolding [cytoplasm]. PAS chr3 0769 OG M1 M9 ERAD sec Dsk2p Rad23p Png1p Uba1p complex, no gene assigned.
- PAS_chr3_0769_OG_M1_M8_COP_coated [endoplasmic reticulum] => PAS_chr3_0769_OG_M1_M8_COP_coated [cytoplasm]. PAS_chr3_0769_OG_M1_M8_COPII_common_ERGLA_Sec12p_Sar1p_Sec23p_Sec24p_Erv29p COPII formation, no gene assigned.
- H2O [cytoplasm] + GTP [cytoplasm] + PAS_chr3_0769_OG_M1_M8_COP_coated [cytoplasm] => H+ [cytoplasm] + Phosphate [cytoplasm] + GDP [cytoplasm] + PAS_chr3_0769_OG_M1_M8 [Golgi]. PAS_chr3_0769_OG_M1_M8_COPII_common_ERGLA_Ypt1p_Uso1p_Bet3p_Bet5p_Trs20p_Trs23p_Trs31p_Trs33p COPII fusion, no gene assigned.
- PAS_chr3_0769_OG_M1_M8_GNG_G4_GOG_G1_mature [Golgi] => PAS_chr3_0769_folding [mitochondrion]. PAS chr3 0769 OG M1 M8 GNG G4 GOG G1 mature transportFromGolgiToOthercompartment, no gene assigned.
- PAS_chr3_0769_folding [mitochondrion] => CITtam_no_3_fwd_complex [cytoplasm]. CITtam_no_3_fwd_complex_formation, no gene assigned.
- PAS_chr3_0769_folding [mitochondrion] => CITtam_no_3_rvs_complex [cytoplasm]. CITtam_no_3_rvs_complex_formation, no gene assigned.
- PAS_chr3_0769_folding [mitochondrion] => CITtcm_no_2_fwd_complex [cytoplasm]. CITtcm_no_2_fwd_complex_formation, no gene assigned.
- PAS_chr3_0769_folding [mitochondrion] => CITtcm_no_2_rvs_complex [cytoplasm]. CITtcm_no_2_rvs_complex_formation, no gene assigned.
- PAS_chr3_0799_peptide [cytoplasm] => PAS_chr3_0799_peptide [mitochondrion]. Importing PAS_chr3_0799 into m, no gene assigned.
- PAS_chr3_0799_subunit [mitochondrion] => PAS_chr3_0799_subunit [cytoplasm]. export PAS_chr3_0799 subunit from m, no gene assigned.
- PAS_chr3_0808_peptide [cytoplasm] => PAS_chr3_0808_peptide [mitochondrion]. Importing PAS_chr3_0808 into m, no gene assigned.
- PAS_chr3_0808_subunit [mitochondrion] => PAS_chr3_0808_subunit [cytoplasm]. export PAS_chr3_0808 subunit from m, no gene assigned.
- PAS_chr3_0819_peptide [cytoplasm] => PAS_chr3_0819_peptide [mitochondrion]. Importing PAS_chr3_0819 into m, no gene assigned.
- PAS_chr3_0819_subunit [mitochondrion] => PAS_chr3_0819_subunit [cytoplasm]. export PAS_chr3_0819 subunit from m, no gene assigned.
- 7 H2O [cytoplasm] + 7 ATP [cytoplasm] + PAS_chr3_0821_translocate_3 [cytoplasm] => 7 H+ [cytoplasm] + 7 Phosphate [cytoplasm] + 7 ADP [cytoplasm] + PAS_chr3_0821 [endoplasmic reticulum]. PAS_chr3_0821_Post_translation_PSTA_sec_BIP_NEFS_complex, no gene assigned.
- H2O [cytoplasm] + PAS_chr3_0821_translocate_3 [cytoplasm] => PAS_chr3_0821 [endoplasmic reticulum] + PAS_chr3_0821_sp [endoplasmic reticulum]. PAS_chr3_0821_Signal peptidase, no gene assigned.
- PAS_chr3_0821_sp [endoplasmic reticulum] => PAS_chr3_0821_sp [cytoplasm]. PAS_chr3_0821_export sp to cytosol, no gene assigned.
- 8 Ubiquitin_for_Transfer [cytoplasm] + PAS_chr3_0821_misf_G5 [endoplasmic reticulum] => 8 Ubiquitin [cytoplasm] + PAS_chr3_0821_misf_G6 [cytoplasm]. PAS_chr3_0821_ERADM_sec_Sbh1p_Sss1p_Ssh1p_Cdc48p_Ubx2p_Ufd1p_Npl4p_complex, no gene assigned.
- PAS_chr3_0821_COP_coated [endoplasmic reticulum] => PAS_chr3_0821_COP_coated [cytoplasm]. PAS_chr3_0821_COPII_common_ERGLA_Sec12p_Sar1p_Sec23p_Sec24p_Erv29p COPII formation, no gene assigned.
- H2O [cytoplasm] + GTP [cytoplasm] + PAS_chr3_0821_COP_coated [cytoplasm] => H+ [cytoplasm] + Phosphate [cytoplasm] + GDP [cytoplasm] + PAS_chr3_0821 [Golgi]. PAS_chr3_0821_COPII_common_ERGLA_Ypt1p_Uso1p_bug1p_Bet3p_Bet5p_Trs20p_Trs23p_Trs31p_Trs33p COPII fusion, no gene assigned.
- 2 H2O [cytoplasm] + 2 GTP [cytoplasm] + PAS_chr3_0821_mature [Golgi] => 2 H+ [cytoplasm] + 2 Phosphate [cytoplasm] + 2 GDP [cytoplasm] + PAS_chr3_0821_mature_COPI_G1 [cytoplasm]. PAS chr3 0821 mature GLER COPI formation Arf1p Gea2p Rer1p Erd2p Cop1p Sec26p Sec27p Sec21p Ret2p Sec28p Ret3p, no gene assigned.
- PAS_chr3_0821_mature_COPI_G1 [cytoplasm] => PAS_chr3_0821_mature [endoplasmic reticulum]. PAS chr3 0821 mature GLER COPI uncoating and fission Rer1p Ret2p Cop1p Sec27p Sec21p Bet1p, no gene assigned.
- PAS_chr3_0821_mature [endoplasmic reticulum] => PAS_chr3_0821_folding [endoplasmic reticulum membrane]. PAS_chr3_0821_mature_GLER3_final demand, no gene assigned.
- PAS_chr3_0821_folding [endoplasmic reticulum membrane] => LCYSTintv_no_1_fwd_complex [cytoplasm]. LCYSTintv_no_1_fwd_complex_formation, no gene assigned.
- 22 H2O [cytoplasm] + 22 ATP [cytoplasm] + PAS_chr3_0822_translocate_3 [cytoplasm] => 22 H+ [cytoplasm] + 22 Phosphate [cytoplasm] + 22 ADP [cytoplasm] + PAS_chr3_0822 [endoplasmic reticulum]. PAS_chr3_0822_Post_translation_PSTA_sec_BIP_NEFS_complex, no gene assigned.
- H2O [cytoplasm] + PAS_chr3_0822_translocate_3 [cytoplasm] => PAS_chr3_0822 [endoplasmic reticulum] + PAS_chr3_0822_sp [endoplasmic reticulum]. PAS_chr3_0822_Signal peptidase, no gene assigned.
- PAS_chr3_0822_sp [endoplasmic reticulum] => PAS_chr3_0822_sp [cytoplasm]. PAS_chr3_0822_export sp to cytosol, no gene assigned.
- 8 Ubiquitin_for_Transfer [cytoplasm] + PAS_chr3_0822_M9_misf_G5 [endoplasmic reticulum] => 8 Ubiquitin [cytoplasm] + PAS_chr3_0822_M9_misf_G6 [cytoplasm]. PAS_chr3_0822_M9_Survaliancecplx formation of misfoled protein_Yos9p_Hrd1p_Hrd3p, no gene assigned.
- PAS_chr3_0822_M9_misf_G6 [cytoplasm] => 6 N-Acetyl-D-glucosamine 1-phosphate [cytoplasm] + 21 D-Mannose [endoplasmic reticulum] + PAS_chr3_0822_misfolding [cytoplasm]. PAS chr3 0822 M9 ERAD sec Dsk2p Rad23p Png1p Uba1p complex, no gene assigned.
- PAS_chr3_0822_M8_COP_coated [endoplasmic reticulum] => PAS_chr3_0822_M8_COP_coated [cytoplasm]. PAS_chr3_0822_M8_COPII_common_ERGLA_Sec12p_Sar1p_Sec23p_Sec24p_Erv29p COPII formation, no gene assigned.
- H2O [cytoplasm] + GTP [cytoplasm] + PAS_chr3_0822_M8_COP_coated [cytoplasm] => H+ [cytoplasm] + Phosphate [cytoplasm] + GDP [cytoplasm] + PAS_chr3_0822_M8 [Golgi]. PAS_chr3_0822_M8_COPII_common_ERGLA_Ypt1p_Uso1p_bug1p_Bet3p_Bet5p_Trs20p_Trs23p_Trs31p_Trs33p COPII fusion, no gene assigned.
- PAS_chr3_0822_M8_GNG_G4_mature [Golgi] => PAS_chr3_0822_folding [mitochondrion]. PAS chr3 0822 M8 GNG G4 mature transportFromGolgiToOthercompartment, no gene assigned.
- PAS_chr3_0822_folding [mitochondrion] => FA141COAabcp_no_1_fwd_complex [cytoplasm]. FA141COAabcp_no_1_fwd_complex_formation, no gene assigned.
- PAS_chr3_0822_folding [mitochondrion] => FA161COAabcp_no_1_fwd_complex [cytoplasm]. FA161COAabcp_no_1_fwd_complex_formation, no gene assigned.
- PAS_chr3_0822_folding [mitochondrion] => FA183COAabcp_no_1_fwd_complex [cytoplasm]. FA183COAabcp_no_1_fwd_complex_formation, no gene assigned.
- PAS_chr3_0822_folding [mitochondrion] => FA240COAabcp_no_1_fwd_complex [cytoplasm]. FA240COAabcp_no_1_fwd_complex_formation, no gene assigned.
- PAS_chr3_0822_folding [mitochondrion] => FA260COAabcp_no_1_fwd_complex [cytoplasm]. FA260COAabcp_no_1_fwd_complex_formation, no gene assigned.
- PAS_chr3_0822_folding [mitochondrion] => FA182COAabcp_no_1_fwd_complex [cytoplasm]. FA182COAabcp_no_1_fwd_complex_formation, no gene assigned.
- PAS_chr3_0822_folding [mitochondrion] => FA140COAabcp_no_1_fwd_complex [cytoplasm]. FA140COAabcp_no_1_fwd_complex_formation, no gene assigned.

Subsystem: Transport